1427374.3 (emmamglass/PATHGENN): Streptomycin biosynthesis
Organism: Streptococcus agalactiae CNCTC 10/84
6 reactions and 8 genes.
The model file names no subsystems; reactions are grouped by the subsystem or pathway that their identifiers have in BiGG, VMH, KEGG or MetaCyc, so a group may be only a fragment of its pathway.
Gene identifiers with a prefix, such as fmo:C4N19_01680, appear to be sequence matches in KEGG and can belong to other species.

1. Hexokinase (rxn34232_c), EC 2.7.1.1, 2.7.1.2
   D-Glucose + ATP <=> D-glucose-6-phosphate + ADP + H+  (cytosol)
   Genes: fmo:C4N19_01680 or myl:C3E77_01360 or sagn:W903_0594

2. Dttp:Alpha-D-Glucose-1-Phosphate Thymidylyltransferase (rxn33715_c), EC 2.7.7.24
   Glucose-1-phosphate + TTP <=> PPi + dTDPglucose  (cytosol)
   Genes: sag:SAG1200

3. Dtdp-Glucose 4,6-Dehydratase (rxn33182_c), EC 4.2.1.46
   dTDPglucose => H2O + dTDP-4-oxo-6-deoxy-D-glucose  (cytosol)
   Genes: sag:SAG1198

4. dTDP-4-dehydro-6-deoxy-D-glucose 3,5-epimerase (rxn02000_c), EC 5.1.3.13
   dTDP-4-oxo-6-deoxy-D-glucose <=> dTDP-4-oxo-L-rhamnose  (cytosol)
   Genes: sag:SAG1199

5. Dtdp-4-Dehydrorhamnose Reductase (rxn32259_c), EC 1.1.1.133
   dTDP-4-oxo-L-rhamnose + NADPH + H+ <=> dTDP-rhamnose + NADP  (cytosol)
   Genes: sak:SAK_1459

6. Myo-Inositol-1(Or 4)-Monophosphatase (rxn28001_c), EC 3.1.3.25
   Inositol 3-phosphate + H2O => Phosphate + L-Inositol  (cytosol)
   Genes: sagn:W903_1066